# Cardiolipin Biosynthesis CL(i-12:0/i-16:0/18:0/i-21:0) (SMP0568653)

Organism: Bos taurus
Category: Metabolite Pathway / Metabolic
Propagated by homology from SMP0441963

## Reactions among these elements
1. Dihydroxyacetone phosphate + NADH => Glycerol 3-phosphate + NAD; catalyst: Glycerol-3-phosphate dehydrogenase [NAD(+)], cytoplasmic (GPD1)
2. Isododecanoyl-CoA + Glycerol 3-phosphate => Coenzyme A + LysoPA(i-12:0/0:0); catalyst: Glycerol-3-phosphate acyltransferase
3. LysoPA(i-12:0/0:0) + Isohexadecanoyl-CoA => PA(i-12:0/i-16:0) + Coenzyme A; catalyst: 1-Acyl-sn-glycerol-3-phosphate acyltransferase epsilon
4. Cytidine triphosphate + PA(i-12:0/i-16:0) => Pyrophosphate + CDP-DG(i-12:0/i-16:0); catalyst: Phosphatidate cytidylyltransferase 2
5. CDP-DG(i-12:0/i-16:0) + Glycerol 3-phosphate => PGP(i-12:0/i-16:0) + Cytidine monophosphate; catalyst: CDP-diacylglycerol--glycerol-3-phosphate 3-phosphatidyltransferase, mitochondrial

## Proteins
Glycerol-3-phosphate dehydrogenase [NAD(+)], cytoplasmic (GPD1, Q5EA88); Glycerol-3-phosphate dehydrogenase [NAD(+)], cytoplasmic (GPD1, Q2HJE6); Phosphatidate cytidylyltransferase 2 (CDS2, A0JNC1); CDP-diacylglycerol--glycerol-3-phosphate 3-phosphatidyltransferase, mitochondrial (PGS1, Q2KJ28); Glycerol-3-phosphate acyltransferase; 1-Acyl-sn-glycerol-3-phosphate acyltransferase epsilon; Phosphatidylglycerophosphatase and protein-tyrosine phosphatase 1; Cardiolipin synthase

## Genes in the diagram
GPAM, AGPAT4, PTPMT1, CRLS1

## Metabolites
CDP-DG(i-12:0/i-16:0); Coenzyme A; Cytidine monophosphate; Cytidine triphosphate; Dihydroxyacetone phosphate; Glycerol 3-phosphate; Hydrogen Ion; Isododecanoyl-CoA; Isohexadecanoyl-CoA; LysoPA(i-12:0/0:0); NAD; NADH; PA(i-12:0/i-16:0); PG(16:0/16:0); PGP(i-12:0/i-16:0); Phosphate; Pyrophosphate; Water

## Summary
Cardiolipin (CL) is an important component of the inner mitochondrial membrane where it constitutes about 20% of the total lipid composition. It is essential for the optimal function of numerous enzymes that are involved in mitochondrial energy metabolism (Wikipedia). Cardiolipin biosynthesis occurs mainly in the mitochondria, but there also exists an alternative synthesis route for CDP-diacylglycerol that takes place in the endoplasmic reticulum. This second route may supplement this pathway. All membrane-localized enzymes are coloured dark green in the image. First, dihydroxyacetone phosphate (or glycerone phosphate) from glycolysis is used by the cytosolic enzyme glycerol-3-phosphate dehydrogenase [NAD(+)] to synthesize sn-glycerol 3-phosphate. Second, the mitochondrial outer membrane enzyme glycerol-3-phosphate acyltransferase esterifies an acyl-group to the sn-1 position of sn-glycerol 3-phosphate to form 1-acyl-sn-glycerol 3-phosphate (lysophosphatidic acid or LPA). Third, the enzyme 1-acyl-sn-glycerol-3-phosphate acyltransferase converts LPA into phosphatidic acid (PA or 1,2-diacyl-sn-glycerol 3-phosphate) by esterifying an acyl-group to the sn-2 position of the glycerol backbone. PA is then transferred to the inner mitochondrial membrane to continue cardiolipin synthesis. Fourth, magnesium-dependent phosphatidate cytidylyltransferase catalyzes the conversion of PA into CDP-diacylglycerol. Fifth, CDP-diacylglycerol--glycerol-3-phosphate 3-phosphatidyltransferase synthesizes phosphatidylglycerophosphate (PGP). Sixth, phosphatidylglycerophosphatase and protein-tyrosine phosphatase dephosphorylates PGP to form phosphatidylglycerol (PG). Last, cardiolipin synthase catalyzes the synthesis of cardiolipin by transferring a phosphatidyl group from a second CDP-diacylglycerol to PG. It requires a divalent metal cation cofactor.

## References
PMID 16305752, PMID 16276094, PMID 19393038